Pathway: Vancomycin resistance - Klebsiella pneumoniae subsp. rhinoscleromatis SB3432
KEGG pathway kpr01502
Organism: Klebsiella pneumoniae subsp. rhinoscleromatis SB3432 (Prokaryotes > Bacteria > Enterobacteria > Klebsiella)
Projected from a reference pathway through KEGG orthologs, so not all of it need apply to this organism.
Class: Human Diseases > Drug resistance: antimicrobial

[Genes]
  ddl (KPR_1024): highly similar to D-alanine--D-alanine ligase from Salmonella paratyphi A (sp|B5BLC4) [K01921; EC 6.3.2.4]
  ddlA (KPR_4402): highly similar to D-alanine--D-alanine ligase A from Salmonella typhimurium (sp|P0A1F0) [K01921; EC 6.3.2.4]
  alr1 (KPR_0422): highly similar to alanine racemase from Escherichia albertii TW07627 (tr|B1EQD7) [K01775; EC 5.1.1.1]
  dadB (KPR_3220): highly similar to alanine racemase, catabolic from Klebsiella aerogenes (sp|O30746) [K01775; EC 5.1.1.1]
  murF (KPR_1018): highly similar to UDP-N-acetylmuramoyl-tripeptide--D-alanyl-D-alanine ligase from Escherichia coli O6:K15:H31 strain 536 - UPEC (tr|Q0TLQ3) [K01929; EC 6.3.2.10]
  mraY (KPR_1019): highly similar to phospho-N-acetylmuramoyl-pentapeptide-transferase from Klebsiella pneumoniae subsp. pneumoniae strain ATCC 700721 - MGH 78578 (sp|A6T4N0) [K01000; EC 2.7.8.13]
  murG (KPR_1022): highly similar to UDP-N-acetylglucosamine--N-acetylmuramyl-(pentapeptide) pyrophosphoryl-undecaprenol N-acetylglucosamine transferase from Klebsiella pneumoniae subsp. pneumoniae strain ATCC 700721 - MGH 78578 (sp|A6T4N3) [K02563; EC 2.4.1.227]
